Escherichia coli serotype O:85/Salmonella enterica serotype O:17 O antigen biosynthesis in an organism or community that the file does not name
Subsystem of filtered-Reactions.tbl (DriesClose/Validation-PaRMMoSaHN), a genome-scale metabolic model of an organism or community that the file does not name. It holds 3 reactions and 1 gene.

- H2O + UDP-N-acetylglucosamine => UDP + N-Acetyl-D-mannosamine in the cytosol. UDP-N-acetyl-D-glucosamine 2-epimerase (EC 5.1.3.14), encoded by KMAKEL_05485.
- UDP-N-acetylglucosamine <=> UDP-N-acetyl-D-mannosamine in the cytosol. UDP-N-acetyl-D-glucosamine 2-epimerase (EC 5.1.3.14), encoded by KMAKEL_05485.
- H2O + UDP-N-acetyl-D-mannosamine => UDP + N-Acetyl-D-mannosamine in the cytosol. N-acetyl-D-mannosamine N-acetylmannosaminohydrolase (EC 5.1.3.14), encoded by KMAKEL_05485.